ModelinRefCondition_dgdg160_c (bgoli/cbmpy-dev): Folate Metabolism
Organism: an organism or community that the file does not name
12 reactions.
The model file names no subsystems; reactions are grouped by the subsystem or pathway that their identifiers have in BiGG, VMH, KEGG or MetaCyc, so a group may be only a fragment of its pathway.

1. 2-amino-4-hydroxy-6-hydroxymethyldihydropteridine diphosphokinase (HPPK)
   ATP + 2-Amino-4-hydroxy-6-hydroxymethyl-7,8-dihydropteridine → H+ + AMP + 2-Amino-4-hydroxy-6-hydroxymethyl-7,8-dihydropteridine diphosphate  (cytosol)

2. dihydropteroate synthase (FOLD3), EC 2.5.1.15
   2-Amino-4-hydroxy-6-hydroxymethyl-7,8-dihydropteridine diphosphate + 4-Aminobenzoate → Diphosphate + Dihydropteroate  (cytosol)

3. aminomethyltransferase (FOMETR)
   H+ + 5-Formyltetrahydrofolate ⇌ H2O + 5,10-Methenyltetrahydrofolate  (cytosol)

4. methenyltetrahydrofolate cyclohydrolase (MTHFC), EC 1.5.1.15, 3.5.4.9
   H2O + 5,10-Methenyltetrahydrofolate ⇌ H+ + 10-Formyltetrahydrofolate  (cytosol)

5. formyltetrahydrofolate deformylase (FTHFD), EC 3.5.1.10
   H2O + 10-Formyltetrahydrofolate → H+ + 5,6,7,8-Tetrahydrofolate + Formate  (cytosol)

6. formate-tetrahydrofolate ligase (FTHFLi), EC 6.3.4.3
   ATP + 5,6,7,8-Tetrahydrofolate + Formate → ADP + Phosphate + 10-Formyltetrahydrofolate  (cytosol)

7. Glycine Cleavage System (GLYCL), EC 1.4.4.2, 1.8.1.4, 2.1.2.10
   NAD+ + 5,6,7,8-Tetrahydrofolate + Glycine → NADH + CO2 + Ammonium + 5,10-Methylenetetrahydrofolate  (cytosol)

8. 5,10-methylenetetrahydrofolate reductase (NADH) (MTHFR2), EC 1.5.1.20
   2 H+ + NADH + 5,10-Methylenetetrahydrofolate → NAD+ + 5-Methyltetrahydrofolate  (cytosol)

9. methylenetetrahydrofolate dehydrogenase (NADP) (MTHFD), EC 1.5.1.5
   NADP+ + 5,10-Methylenetetrahydrofolate → NADPH + 5,10-Methenyltetrahydrofolate  (cytosol)

10. methylenetetrahydrofolate dehydrogenase (NAD) (MTHFD2i), EC 1.5.1.15
   NAD+ + 5,10-Methylenetetrahydrofolate → NADH + 5,10-Methenyltetrahydrofolate  (cytosol)

11. Tetrahydrofolate_L-glutamate gamma-ligase (ADP-forming) (THFGLUS), EC 6.3.2.17
   ATP + L-Glutamate + 5,6,7,8-Tetrahydrofolate ⇌ ADP + H+ + Phosphate + Tetrahydrofolyl-[Glu](2)  (cytosol)

12. Glycolaldehyde dehydrogenase (GCALDD), EC 1.2.1.21
   NAD+ + H2O + Glycolaldehyde → 2 H+ + NADH + Glycolate  (cytosol)